BiGGr 562_64249: Methionine Metabolism
Organism: Escherichia coli (genome 562.64249)
14 reactions and 10 genes.
The model file names no subsystems; reactions are grouped by the subsystem or pathway that their identifiers have in BiGG, VMH, KEGG or MetaCyc, so a group may be only a fragment of its pathway.

- L-homoserine + succinyl-CoA(5-) => coenzyme A(4-) + O-succinyl-L-homoserinate(1-) in the cytosol. homoserine O-succinyltransferase (EC 2.3.1.46), encoded by PAGKAEPF_03589.
- acetyl-CoA(4-) + L-methionine <=> N-acetyl-L-methionine(1-) + coenzyme A(4-) + hydron in the cytosol. L-amino acid N-acyltransferase, encoded by PAGKAEPF_00907.
- L-cysteine zwitterion + O-succinyl-L-homoserinate(1-) => L-cystathionine + hydron + succinate(2-) in the cytosol. O-succinylhomoserine lyase (L-cysteine) (EC 2.5.1.48), encoded by PAGKAEPF_03489.
- L-cystathionine + H2O => L-homocysteine zwitterion + ammonium + pyruvate in the cytosol. cystathionine b-lyase (EC 4.4.1.8), encoded by PAGKAEPF_02526 or PAGKAEPF_01081.
- (S)-S-adenosyl-L-methionine + L-homocysteine zwitterion => S-adenosyl-L-homocysteine zwitterion + hydron + L-methionine in the cytosol. homocysteine S-methyltransferase (EC 2.1.1, 2.1.1.10), encoded by GAP.
- S-adenosyl-L-homocysteine zwitterion + H2O => adenine + S-(5-deoxy-D-ribos-5-yl)-L-homocysteine in the cytosol. S-adenosylhomocysteine nucleosidase (EC 3.2.2.9), encoded by PAGKAEPF_04115.
- S-(5-deoxy-D-ribos-5-yl)-L-homocysteine => (S)-4,5-dihydroxypentane-2,3-dione + L-homocysteine zwitterion in the cytosol. S-ribosylhomocysteine cleavage enzyme (EC 4.4.1.21), encoded by PAGKAEPF_02188.
- ATP(4-) + (S)-4,5-dihydroxypentane-2,3-dione => ADP(3-) + (2S)-2-hydroxy-3,4-diketopentyl phosphate(2-) + hydron in the cytosol. autoinducer-2 kinase, encoded by PAGKAEPF_00969.
- (S)-4,5-dihydroxypentane-2,3-dione => (2R,4S)-2-methyl-2,4-dihydroxydihydrofuran-3-one in the cytosol. 4,5-dihydroxy-2,3-pentanedione cyclization (spontaneous), encoded by GAP.
- H2O + (2R,4S)-2-methyl-2,4-dihydroxydihydrofuran-3-one => (2R,4S)-2-methyltetrahydrofuran-2,3,3,4-tetrol in the cytosol. (2R,4S)-2-methyl-2,3,3,4-tetrahydroxytetrahydrofuran synthesis (spontaneous), encoded by GAP.
- L-homocysteine zwitterion + S-methyl-L-methionine => hydron + 2 L-methionine in the cytosol. Homocysteine Methyltransferase (EC 2.1.1.10), encoded by GAP.
- ATP(4-) + H2O + L-methionine => (S)-S-adenosyl-L-methionine + phosphate + diphosphate(3-) in the cytosol. methionine adenosyltransferase (EC 2.5.1.6), encoded by PAGKAEPF_02449.
- hydrogen peroxide + L-methionine => H2O + L-methionine (S)-S-oxide in the cytosol. methionine oxidation (spontaneous), encoded by GAP.
- hydrogen peroxide + L-methionine => H2O + L-methionine (R)-S-oxide in the cytosol. methionine oxidation 2 (spontaneous), encoded by GAP.